A KEGG organism pathway
Organism: Acinetobacter dispersus (Prokaryotes > Bacteria > other Gammaproteobacteria > Acinetobacter)
Projected from a reference pathway through KEGG orthologs, so not all of it need apply to this organism.
Only part of this genome's gene assignments is listed here.

Reaction sequence 1
(1) Acetyl-[acyl-carrier protein] + Malonyl-[acyl-carrier protein] => Acetoacetyl-[acp]. Acetyl-[acyl-carrier protein] + Malonyl-[acyl-carrier protein] <=> Acetoacetyl-[acp] + CO2 + Acyl-carrier protein (R04355, EC 2.3.1.41). Catalysed by 3-oxoacyl-[acyl-carrier-protein] synthase I: FPL17_09940.
(2) Acetoacetyl-[acp] => (3R)-3-Hydroxybutanoyl-[acyl-carrier protein]. (3R)-3-Hydroxybutanoyl-[acyl-carrier protein] + NADP+ <=> Acetoacetyl-[acp] + NADPH + H+ (R04533, EC 1.1.1.100). Catalysed by 3-oxoacyl-[acyl-carrier protein] reductase: FPL17_05175, FPL17_07325, FPL17_09130, fabG (FPL17_10130), FPL17_15385.
(3) (3R)-3-Hydroxybutanoyl-[acyl-carrier protein] => But-2-enoyl-[acyl-carrier protein]. (3R)-3-Hydroxybutanoyl-[acyl-carrier protein] <=> But-2-enoyl-[acyl-carrier protein] + H2O (R04428, EC 4.2.1.59). Catalysed by 3-hydroxyacyl-[acyl-carrier-protein] dehydratase: fabZ (FPL17_06040).
(4) But-2-enoyl-[acyl-carrier protein] => Butyryl-[acp]. Butyryl-[acp] + NAD+ <=> But-2-enoyl-[acyl-carrier protein] + NADH + H+ (R04429, EC 1.3.1.9). Catalysed by enoyl-[acyl-carrier protein] reductase I: FPL17_11570. Alternatively: Butyryl-[acp] + NADP+ <=> But-2-enoyl-[acyl-carrier protein] + NADPH + H+ (R04430, EC 1.3.1.10). Catalysed by enoyl-[acyl-carrier protein] reductase I: FPL17_11570.
(5) Butyryl-[acp] + Malonyl-[acyl-carrier protein] => 3-Oxohexanoyl-[acp]. Butyryl-[acp] + Malonyl-[acyl-carrier protein] <=> 3-Oxohexanoyl-[acp] + CO2 + Acyl-carrier protein (R04952, EC 2.3.1.41). Catalysed by 3-oxoacyl-[acyl-carrier-protein] synthase I: FPL17_09940.
(6) 3-Oxohexanoyl-[acp] => (3R)-3-Hydroxyhexanoyl-[acyl-carrier protein]. (3R)-3-Hydroxyhexanoyl-[acyl-carrier protein] + NADP+ <=> 3-Oxohexanoyl-[acp] + NADPH + H+ (R04953, EC 1.1.1.100). Catalysed by 3-oxoacyl-[acyl-carrier protein] reductase: FPL17_05175, FPL17_07325, FPL17_09130, fabG, FPL17_15385.
(7) (3R)-3-Hydroxyhexanoyl-[acyl-carrier protein] => trans-Hex-2-enoyl-[acp]. (3R)-3-Hydroxyhexanoyl-[acyl-carrier protein] <=> trans-Hex-2-enoyl-[acp] + H2O (R04954, EC 4.2.1.59). Catalysed by 3-hydroxyacyl-[acyl-carrier-protein] dehydratase: fabZ.
(8) trans-Hex-2-enoyl-[acp] => Hexanoyl-[acp]. Hexanoyl-[acp] + NAD+ <=> trans-Hex-2-enoyl-[acp] + NADH + H+ (R04955, EC 1.3.1.9). Catalysed by enoyl-[acyl-carrier protein] reductase I: FPL17_11570. Alternatively: Hexanoyl-[acp] + NADP+ <=> trans-Hex-2-enoyl-[acp] + NADPH + H+ (R04956, EC 1.3.1.10). Catalysed by enoyl-[acyl-carrier protein] reductase I: FPL17_11570.
(9) Hexanoyl-[acp] + Malonyl-[acyl-carrier protein] => 3-Oxooctanoyl-[acp]. Hexanoyl-[acp] + Malonyl-[acyl-carrier protein] <=> 3-Oxooctanoyl-[acp] + CO2 + Acyl-carrier protein (R04957, EC 2.3.1.41). Catalysed by 3-oxoacyl-[acyl-carrier-protein] synthase I: FPL17_09940.
(10) 3-Oxooctanoyl-[acp] => (3R)-3-Hydroxyoctanoyl-[acyl-carrier protein]. (3R)-3-Hydroxyoctanoyl-[acyl-carrier protein] + NADP+ <=> 3-Oxooctanoyl-[acp] + NADPH + H+ (R04536, EC 1.1.1.100). Catalysed by 3-oxoacyl-[acyl-carrier protein] reductase: FPL17_05175, FPL17_07325, FPL17_09130, fabG, FPL17_15385.
(11) (3R)-3-Hydroxyoctanoyl-[acyl-carrier protein] => trans-Oct-2-enoyl-[acp]. (3R)-3-Hydroxyoctanoyl-[acyl-carrier protein] <=> trans-Oct-2-enoyl-[acp] + H2O (R04537, EC 4.2.1.59). Catalysed by 3-hydroxyacyl-[acyl-carrier-protein] dehydratase: fabZ.
(12) trans-Oct-2-enoyl-[acp] => Octanoyl-[acp]. Octanoyl-[acp] + NAD+ <=> trans-Oct-2-enoyl-[acp] + NADH + H+ (R04958, EC 1.3.1.9). Catalysed by enoyl-[acyl-carrier protein] reductase I: FPL17_11570. Alternatively: Octanoyl-[acp] + NADP+ <=> trans-Oct-2-enoyl-[acp] + NADPH + H+ (R04959, EC 1.3.1.10). Catalysed by enoyl-[acyl-carrier protein] reductase I: FPL17_11570.
(13) Octanoyl-[acp] + Malonyl-[acyl-carrier protein] => 3-Oxodecanoyl-[acp]. Octanoyl-[acp] + Malonyl-[acyl-carrier protein] <=> 3-Oxodecanoyl-[acp] + CO2 + Acyl-carrier protein (R04960, EC 2.3.1.41). Catalysed by 3-oxoacyl-[acyl-carrier-protein] synthase I: FPL17_09940.
(14) 3-Oxodecanoyl-[acp] => (3R)-3-Hydroxydecanoyl-[acyl-carrier protein]. (3R)-3-Hydroxydecanoyl-[acyl-carrier protein] + NADP+ <=> 3-Oxodecanoyl-[acp] + NADPH (R04534, EC 1.1.1.100). Catalysed by 3-oxoacyl-[acyl-carrier protein] reductase: FPL17_05175, FPL17_07325, FPL17_09130, fabG, FPL17_15385.
(15) (3R)-3-Hydroxydecanoyl-[acyl-carrier protein] => trans-Dec-2-enoyl-[acp]. (3R)-3-Hydroxydecanoyl-[acyl-carrier protein] <=> trans-Dec-2-enoyl-[acp] + H2O (R04535, EC 4.2.1.59). Catalysed by 3-hydroxyacyl-[acyl-carrier-protein] dehydratase: fabZ.
(16) trans-Dec-2-enoyl-[acp] => Decanoyl-[acp]. Decanoyl-[acp] + NAD+ <=> trans-Dec-2-enoyl-[acp] + NADH + H+ (R04961, EC 1.3.1.9). Catalysed by enoyl-[acyl-carrier protein] reductase I: FPL17_11570. Alternatively: Decanoyl-[acp] + NADP+ <=> trans-Dec-2-enoyl-[acp] + NADPH + H+ (R04962, EC 1.3.1.10). Catalysed by enoyl-[acyl-carrier protein] reductase I: FPL17_11570.
(17) Decanoyl-[acp] + Malonyl-[acyl-carrier protein] => 3-Oxododecanoyl-[acp]. Decanoyl-[acp] + Malonyl-[acyl-carrier protein] <=> 3-Oxododecanoyl-[acp] + CO2 + Acyl-carrier protein (R04963, EC 2.3.1.41). Catalysed by 3-oxoacyl-[acyl-carrier-protein] synthase I: FPL17_09940.
(18) 3-Oxododecanoyl-[acp] => (3R)-3-Hydroxydodecanoyl-[acyl-carrier protein]. (3R)-3-Hydroxydodecanoyl-[acyl-carrier protein] + NADP+ <=> 3-Oxododecanoyl-[acp] + NADPH + H+ (R04964, EC 1.1.1.100). Catalysed by 3-oxoacyl-[acyl-carrier protein] reductase: FPL17_05175, FPL17_07325, FPL17_09130, fabG, FPL17_15385.
(19) (3R)-3-Hydroxydodecanoyl-[acyl-carrier protein] => trans-Dodec-2-enoyl-[acp]. (3R)-3-Hydroxydodecanoyl-[acyl-carrier protein] <=> trans-Dodec-2-enoyl-[acp] + H2O (R04965, EC 4.2.1.59). Catalysed by 3-hydroxyacyl-[acyl-carrier-protein] dehydratase: fabZ.
(20) trans-Dodec-2-enoyl-[acp] => Dodecanoyl-[acyl-carrier protein]. Dodecanoyl-[acyl-carrier protein] + NAD+ <=> trans-Dodec-2-enoyl-[acp] + NADH + H+ (R04724, EC 1.3.1.9). Catalysed by enoyl-[acyl-carrier protein] reductase I: FPL17_11570. Alternatively: Dodecanoyl-[acyl-carrier protein] + NADP+ <=> trans-Dodec-2-enoyl-[acp] + NADPH + H+ (R04725, EC 1.3.1.10). Catalysed by enoyl-[acyl-carrier protein] reductase I: FPL17_11570.
(21) Dodecanoyl-[acyl-carrier protein] + Malonyl-[acyl-carrier protein] => 3-Oxotetradecanoyl-[acp]. Dodecanoyl-[acyl-carrier protein] + Malonyl-[acyl-carrier protein] <=> 3-Oxotetradecanoyl-[acp] + CO2 + Acyl-carrier protein (R04726, EC 2.3.1.41). Catalysed by 3-oxoacyl-[acyl-carrier-protein] synthase I: FPL17_09940.
(22) 3-Oxotetradecanoyl-[acp] => (3R)-3-Hydroxytetradecanoyl-[acyl-carrier protein]. (3R)-3-Hydroxytetradecanoyl-[acyl-carrier protein] + NADP+ <=> 3-Oxotetradecanoyl-[acp] + NADPH + H+ (R04566, EC 1.1.1.100). Catalysed by 3-oxoacyl-[acyl-carrier protein] reductase: FPL17_05175, FPL17_07325, FPL17_09130, fabG, FPL17_15385.
(23) (3R)-3-Hydroxytetradecanoyl-[acyl-carrier protein] => trans-Tetradec-2-enoyl-[acp]. (3R)-3-Hydroxytetradecanoyl-[acyl-carrier protein] <=> trans-Tetradec-2-enoyl-[acp] + H2O (R04568, EC 4.2.1.59). Catalysed by 3-hydroxyacyl-[acyl-carrier-protein] dehydratase: fabZ.
(24) trans-Tetradec-2-enoyl-[acp] => Tetradecanoyl-[acp]. Tetradecanoyl-[acp] + NAD+ <=> trans-Tetradec-2-enoyl-[acp] + NADH + H+ (R04966, EC 1.3.1.9). Catalysed by enoyl-[acyl-carrier protein] reductase I: FPL17_11570. Alternatively: Tetradecanoyl-[acp] + NADP+ <=> trans-Tetradec-2-enoyl-[acp] + NADPH + H+ (R04967, EC 1.3.1.10). Catalysed by enoyl-[acyl-carrier protein] reductase I: FPL17_11570.
(25) Tetradecanoyl-[acp] + Malonyl-[acyl-carrier protein] => 3-Oxohexadecanoyl-[acp]. Tetradecanoyl-[acp] + Malonyl-[acyl-carrier protein] <=> 3-Oxohexadecanoyl-[acp] + CO2 + Acyl-carrier protein (R04968, EC 2.3.1.41). Catalysed by 3-oxoacyl-[acyl-carrier-protein] synthase I: FPL17_09940.
(26) 3-Oxohexadecanoyl-[acp] => (3R)-3-Hydroxypalmitoyl-[acyl-carrier protein]. (3R)-3-Hydroxypalmitoyl-[acyl-carrier protein] + NADP+ <=> 3-Oxohexadecanoyl-[acp] + NADPH + H+ (R04543, EC 1.1.1.100). Catalysed by 3-oxoacyl-[acyl-carrier protein] reductase: FPL17_05175, FPL17_07325, FPL17_09130, fabG, FPL17_15385.
(27) (3R)-3-Hydroxypalmitoyl-[acyl-carrier protein] => trans-Hexadec-2-enoyl-[acp]. (3R)-3-Hydroxypalmitoyl-[acyl-carrier protein] <=> trans-Hexadec-2-enoyl-[acp] + H2O (R04544, EC 4.2.1.59). Catalysed by 3-hydroxyacyl-[acyl-carrier-protein] dehydratase: fabZ.
(28) trans-Hexadec-2-enoyl-[acp] => Hexadecanoyl-[acp]. Hexadecanoyl-[acp] + NAD+ <=> trans-Hexadec-2-enoyl-[acp] + NADH + H+ (R04969, EC 1.3.1.9). Catalysed by enoyl-[acyl-carrier protein] reductase I: FPL17_11570. Alternatively: Hexadecanoyl-[acp] + NADP+ <=> trans-Hexadec-2-enoyl-[acp] + NADPH + H+ (R04970, EC 1.3.1.10). Catalysed by enoyl-[acyl-carrier protein] reductase I: FPL17_11570.

Reaction sequence 2 (genes listed for only part of it)
(1) Palmitoyl-CoA => trans-Hexadec-2-enoyl-CoA. Palmitoyl-CoA + FAD <=> trans-Hexadec-2-enoyl-CoA + FADH2 (R01279, EC 1.3.8.7, 1.3.8.8). Catalysed by acyl-CoA dehydrogenase: FPL17_06015, FPL17_14290, FPL17_17070; long-chain-acyl-CoA dehydrogenase: FPL17_04005, FPL17_16605.
(2) trans-Hexadec-2-enoyl-CoA <=> (S)-3-Hydroxyhexadecanoyl-CoA. (S)-3-Hydroxyhexadecanoyl-CoA <=> trans-Hexadec-2-enoyl-CoA + H2O (R04738, EC 4.2.1.17). Catalysed by enoyl-CoA hydratase: FPL17_05960, FPL17_13720; 3-hydroxyacyl-CoA dehydrogenase / enoyl-CoA hydratase / 3-hydroxybutyryl-CoA epimerase / enoyl-CoA isomerase: fadB (FPL17_12680).
(3) (S)-3-Hydroxyhexadecanoyl-CoA <=> 3-Oxopalmitoyl-CoA. (S)-3-Hydroxyhexadecanoyl-CoA + NAD+ <=> 3-Oxopalmitoyl-CoA + NADH + H+ (R04737, EC 1.1.1.35). Catalysed by 3-hydroxyacyl-CoA dehydrogenase / enoyl-CoA hydratase / 3-hydroxybutyryl-CoA epimerase / enoyl-CoA isomerase: fadB.
(4) 3-Oxopalmitoyl-CoA <=> Tetradecanoyl-CoA + Acetyl-CoA. Tetradecanoyl-CoA + Acetyl-CoA <=> CoA + 3-Oxopalmitoyl-CoA (R03991, EC 2.3.1.16). Catalysed by acetyl-CoA acyltransferase: fadA (FPL17_12685).
(5) Tetradecanoyl-CoA => trans-Tetradec-2-enoyl-CoA. Tetradecanoyl-CoA + FAD <=> trans-Tetradec-2-enoyl-CoA + FADH2 (R03990, EC 1.3.8.7, 1.3.8.8). Catalysed by acyl-CoA dehydrogenase: FPL17_06015, FPL17_14290, FPL17_17070; long-chain-acyl-CoA dehydrogenase: FPL17_04005, FPL17_16605.
(6) trans-Tetradec-2-enoyl-CoA <=> (S)-3-Hydroxytetradecanoyl-CoA. (S)-3-Hydroxytetradecanoyl-CoA <=> trans-Tetradec-2-enoyl-CoA + H2O (R04740, EC 4.2.1.17). Catalysed by enoyl-CoA hydratase: FPL17_05960, FPL17_13720; 3-hydroxyacyl-CoA dehydrogenase / enoyl-CoA hydratase / 3-hydroxybutyryl-CoA epimerase / enoyl-CoA isomerase: fadB.
(7) (S)-3-Hydroxytetradecanoyl-CoA <=> 3-Oxotetradecanoyl-CoA. (S)-3-Hydroxytetradecanoyl-CoA + NAD+ <=> 3-Oxotetradecanoyl-CoA + NADH (R04739, EC 1.1.1.35). Catalysed by 3-hydroxyacyl-CoA dehydrogenase / enoyl-CoA hydratase / 3-hydroxybutyryl-CoA epimerase / enoyl-CoA isomerase: fadB.
(8) 3-Oxotetradecanoyl-CoA <=> Lauroyl-CoA + Acetyl-CoA. Lauroyl-CoA + Acetyl-CoA <=> CoA + 3-Oxotetradecanoyl-CoA (R03858, EC 2.3.1.16). Catalysed by acetyl-CoA acyltransferase: fadA.
(9) Lauroyl-CoA => 2-trans-Dodecenoyl-CoA. Lauroyl-CoA + FAD <=> 2-trans-Dodecenoyl-CoA + FADH2 (R03857, EC 1.3.8.7, 1.3.8.8). Catalysed by acyl-CoA dehydrogenase: FPL17_06015, FPL17_14290, FPL17_17070; long-chain-acyl-CoA dehydrogenase: FPL17_04005, FPL17_16605.
(10) 2-trans-Dodecenoyl-CoA <=> (S)-3-Hydroxydodecanoyl-CoA. (S)-3-Hydroxydodecanoyl-CoA <=> 2-trans-Dodecenoyl-CoA + H2O (R04170, EC 4.2.1.17). Catalysed by enoyl-CoA hydratase: FPL17_05960, FPL17_13720; 3-hydroxyacyl-CoA dehydrogenase / enoyl-CoA hydratase / 3-hydroxybutyryl-CoA epimerase / enoyl-CoA isomerase: fadB.
(11) (S)-3-Hydroxydodecanoyl-CoA <=> 3-Oxododecanoyl-CoA. (S)-3-Hydroxydodecanoyl-CoA + NAD+ <=> 3-Oxododecanoyl-CoA + NADH + H+ (R04741, EC 1.1.1.35). Catalysed by 3-hydroxyacyl-CoA dehydrogenase / enoyl-CoA hydratase / 3-hydroxybutyryl-CoA epimerase / enoyl-CoA isomerase: fadB.
(12) 3-Oxododecanoyl-CoA <=> Decanoyl-CoA + Acetyl-CoA. Decanoyl-CoA + Acetyl-CoA <=> CoA + 3-Oxododecanoyl-CoA (R04742, EC 2.3.1.16). Catalysed by acetyl-CoA acyltransferase: fadA.
(13) Decanoyl-CoA => trans-Dec-2-enoyl-CoA. Decanoyl-CoA + FAD <=> trans-Dec-2-enoyl-CoA + FADH2 (R04754, EC 1.3.8.7, 1.3.8.8). Catalysed by acyl-CoA dehydrogenase: FPL17_06015, FPL17_14290, FPL17_17070; long-chain-acyl-CoA dehydrogenase: FPL17_04005, FPL17_16605.
(14) trans-Dec-2-enoyl-CoA <=> (S)-Hydroxydecanoyl-CoA. (S)-Hydroxydecanoyl-CoA <=> trans-Dec-2-enoyl-CoA + H2O (R04744, EC 4.2.1.17). Catalysed by enoyl-CoA hydratase: FPL17_05960, FPL17_13720; 3-hydroxyacyl-CoA dehydrogenase / enoyl-CoA hydratase / 3-hydroxybutyryl-CoA epimerase / enoyl-CoA isomerase: fadB.
(15) (S)-Hydroxydecanoyl-CoA <=> 3-Oxodecanoyl-CoA. Reaction R04743.
(16) 3-Oxodecanoyl-CoA <=> Octanoyl-CoA + Acetyl-CoA. Octanoyl-CoA + Acetyl-CoA <=> CoA + 3-Oxodecanoyl-CoA (R03778, EC 2.3.1.16). Catalysed by acetyl-CoA acyltransferase: fadA.
(17) Octanoyl-CoA => trans-Oct-2-enoyl-CoA. Octanoyl-CoA + FAD <=> trans-Oct-2-enoyl-CoA + FADH2 (R03777, EC 1.3.8.7, 1.3.8.8). Catalysed by acyl-CoA dehydrogenase: FPL17_06015, FPL17_14290, FPL17_17070; long-chain-acyl-CoA dehydrogenase: FPL17_04005, FPL17_16605.
(18) trans-Oct-2-enoyl-CoA <=> (S)-3-Hydroxyoctanoyl-CoA. (S)-3-Hydroxyoctanoyl-CoA <=> trans-Oct-2-enoyl-CoA + H2O (R04746, EC 4.2.1.17). Catalysed by enoyl-CoA hydratase: FPL17_05960, FPL17_13720; 3-hydroxyacyl-CoA dehydrogenase / enoyl-CoA hydratase / 3-hydroxybutyryl-CoA epimerase / enoyl-CoA isomerase: fadB.
(19) (S)-3-Hydroxyoctanoyl-CoA <=> 3-Oxooctanoyl-CoA. (S)-3-Hydroxyoctanoyl-CoA + NAD+ <=> 3-Oxooctanoyl-CoA + NADH + H+ (R04745, EC 1.1.1.35). Catalysed by 3-hydroxyacyl-CoA dehydrogenase / enoyl-CoA hydratase / 3-hydroxybutyryl-CoA epimerase / enoyl-CoA isomerase: fadB.
(20) 3-Oxooctanoyl-CoA <=> Hexanoyl-CoA + Acetyl-CoA. Hexanoyl-CoA + Acetyl-CoA <=> CoA + 3-Oxooctanoyl-CoA (R04747, EC 2.3.1.16). Catalysed by acetyl-CoA acyltransferase: fadA.
(21) Hexanoyl-CoA => trans-Hex-2-enoyl-CoA. Hexanoyl-CoA + FAD <=> trans-Hex-2-enoyl-CoA + FADH2 (R04751, EC 1.3.8.1, 1.3.8.7, 1.3.8.8). Catalysed by butyryl-CoA dehydrogenase: FPL17_13725; acyl-CoA dehydrogenase: FPL17_06015, FPL17_14290, FPL17_17070; long-chain-acyl-CoA dehydrogenase: FPL17_04005, FPL17_16605.
(22) trans-Hex-2-enoyl-CoA <=> (S)-Hydroxyhexanoyl-CoA. (S)-Hydroxyhexanoyl-CoA <=> trans-Hex-2-enoyl-CoA + H2O (R04749, EC 4.2.1.17). Catalysed by enoyl-CoA hydratase: FPL17_05960, FPL17_13720; 3-hydroxyacyl-CoA dehydrogenase / enoyl-CoA hydratase / 3-hydroxybutyryl-CoA epimerase / enoyl-CoA isomerase: fadB.
(23) (S)-Hydroxyhexanoyl-CoA <=> 3-Oxohexanoyl-CoA. (S)-Hydroxyhexanoyl-CoA + NAD+ <=> 3-Oxohexanoyl-CoA + NADH + H+ (R04748, EC 1.1.1.35). Catalysed by 3-hydroxyacyl-CoA dehydrogenase / enoyl-CoA hydratase / 3-hydroxybutyryl-CoA epimerase / enoyl-CoA isomerase: fadB.
(24) 3-Oxohexanoyl-CoA <=> Butanoyl-CoA + Acetyl-CoA. Acetyl-CoA + Butanoyl-CoA <=> CoA + 3-Oxohexanoyl-CoA (R01177, EC 2.3.1.16, 2.3.1.9). Catalysed by acetyl-CoA C-acetyltransferase: FPL17_07330, FPL17_17920, FPL17_17985; acetyl-CoA acyltransferase: fadA.
(25) Butanoyl-CoA <=> Crotonoyl-CoA. Butanoyl-CoA + FAD <=> FADH2 + Crotonoyl-CoA (R01175, EC 1.3.8.1, 1.3.8.7). Catalysed by butyryl-CoA dehydrogenase: FPL17_13725; acyl-CoA dehydrogenase: FPL17_06015, FPL17_14290, FPL17_17070.
(26) Crotonoyl-CoA <=> (S)-3-Hydroxybutanoyl-CoA. (S)-3-Hydroxybutanoyl-CoA <=> Crotonoyl-CoA + H2O (R03026, EC 4.2.1.17). Catalysed by enoyl-CoA hydratase: FPL17_05960, FPL17_13720; 3-hydroxyacyl-CoA dehydrogenase / enoyl-CoA hydratase / 3-hydroxybutyryl-CoA epimerase / enoyl-CoA isomerase: fadB.
(27) (S)-3-Hydroxybutanoyl-CoA <=> Acetoacetyl-CoA. (S)-3-Hydroxybutanoyl-CoA + NAD+ <=> Acetoacetyl-CoA + NADH + H+ (R01975, EC 1.1.1.35). Catalysed by 3-hydroxyacyl-CoA dehydrogenase / enoyl-CoA hydratase / 3-hydroxybutyryl-CoA epimerase / enoyl-CoA isomerase: fadB.
(28) Acetoacetyl-CoA <=> Acetyl-CoA. 2 Acetyl-CoA <=> CoA + Acetoacetyl-CoA (R00238, EC 2.3.1.16, 2.3.1.9). Catalysed by acetyl-CoA C-acetyltransferase: FPL17_07330, FPL17_17920, FPL17_17985; acetyl-CoA acyltransferase: fadA.

Reaction sequence 3 (genes listed for only part of it)
(1) Acetyl-CoA => Malonyl-CoA. ATP + Acetyl-CoA + HCO3- <=> ADP + Orthophosphate + Malonyl-CoA (R00742, EC 6.4.1.2). Catalysed by acetyl-CoA carboxylase, biotin carboxylase subunit: accC (FPL17_06410); acetyl-CoA carboxylase carboxyl transferase subunit alpha: FPL17_11095; acetyl-CoA carboxylase carboxyl transferase subunit beta: FPL17_17830; acetyl-CoA carboxylase biotin carboxyl carrier protein: accB (FPL17_06405); acetyl-CoA/propionyl-CoA/long-chain acyl-CoA carboxylase, biotin carboxylase, biotin carboxyl carrier protein: FPL17_01605.
(2) Malonyl-CoA => Malonyl-[acyl-carrier protein]. Malonyl-CoA + Acyl-carrier protein <=> CoA + Malonyl-[acyl-carrier protein] (R01626, EC 2.3.1.39). Catalysed by [acyl-carrier-protein] S-malonyltransferase: fabD (FPL17_10135).
(3) From the substrate of step 1: Acetyl-CoA => Acetyl-[acyl-carrier protein]. Reaction R01624.
(4) Acetyl-[acyl-carrier protein] + Malonyl-[acyl-carrier protein] => Acetoacetyl-[acp]. Reaction R04355 (FPL17_09940), as in step 1 of reaction sequence 1.

Further reactions
  Hexadecanoic acid => Palmitoyl-CoA. ATP + Hexadecanoic acid + CoA <=> AMP + Palmitoyl-CoA + Diphosphate (R01280, EC 6.2.1.3). Catalysed by long-chain-fatty-acid---CoA ligase: FPL17_13160.
  Hexadecanoyl-[acp] => 3-Oxostearoyl-[acp]. Hexadecanoyl-[acp] + Malonyl-[acyl-carrier protein] <=> 3-Oxostearoyl-[acp] + Acyl-carrier protein + CO2 (R07762, EC 2.3.1.41). Catalysed by 3-oxoacyl-[acyl-carrier-protein] synthase I: FPL17_09940.
  3-Oxostearoyl-[acp] => (3R)-3-Hydroxyoctadecanoyl-[acyl-carrier protein]. 3-Oxostearoyl-[acp] + NADPH + H+ <=> (3R)-3-Hydroxyoctadecanoyl-[acyl-carrier protein] + NADP+ (R07763, EC 1.1.1.100). Catalysed by 3-oxoacyl-[acyl-carrier protein] reductase: FPL17_05175, FPL17_07325, FPL17_09130, fabG, FPL17_15385.
  (3R)-3-Hydroxyoctadecanoyl-[acyl-carrier protein] => (2E)-Octadecenoyl-[acp]. (3R)-3-Hydroxyoctadecanoyl-[acyl-carrier protein] <=> (2E)-Octadecenoyl-[acp] + H2O (R07764, EC 2.3.1.-, 4.2.1.-). Catalysed by 3-hydroxyacyl-[acyl-carrier-protein] dehydratase: fabZ.
  (2E)-Octadecenoyl-[acp] => Octadecanoyl-[acyl-carrier protein]. (2E)-Octadecenoyl-[acp] + NADH + H+ <=> Octadecanoyl-[acyl-carrier protein] + NAD+ (R07765, EC 1.3.1.9). Catalysed by enoyl-[acyl-carrier protein] reductase I: FPL17_11570.
  Links Stearoyl-CoA and Oleoyl-CoA. Stearoyl-CoA + 2 Ferrocytochrome b5 + Oxygen + 2 H+ <=> Oleoyl-CoA + 2 Ferricytochrome b5 + 2 H2O (R02222, EC 1.14.19.1). Catalysed by stearoyl-CoA desaturase (Delta-9 desaturase): FPL17_04960, FPL17_17755.
  Links Stearoyl-CoA and Oleoyl-CoA. Stearoyl-CoA + NADPH + H+ + Oxygen <=> Oleoyl-CoA + NADP+ + 2 H2O (R12048, EC 1.14.19.-). Catalysed by stearoyl-CoA 9-desaturase NADPH oxidoreductase: FPL17_14030.

The pathway described above: Fatty acid metabolism - Acinetobacter dispersus
KEGG pathway ads01212
Class: Pathway map

Modules complete in this genome
  beta-Oxidation, acyl-CoA synthesis (M00086)
  Fatty acid biosynthesis, elongation (M00083)
  beta-Oxidation (M00087)
